Organism: Rattus norvegicus
Category: Metabolic
Propagated by homology from PW024320

## Description
A triglyceride (TG, triacylglycerol, TAG, or triacylglyceride) is an ester derived from glycerol and three fatty acids. Triglycerides are the main constituents of body fat in humans and other animals, as well as vegetable fat. They are also present in the blood to enable the bidirectional transference of adipose fat and blood glucose from the liver, and are a major component of human skin oils. (Wikipedia) De novo biosynthesis of triglycerides is also known as the phosphatidic acid pathway, and it is mainly associated with the liver and adipose tissue. All membrane-localized enzymes are coloured dark green in the image. First, dihydroxyacetone phosphate (or glycerone phosphate) from glycolysis is used by the cytosolic enzyme glycerol-3-phosphate dehydrogenase [NAD(+)] to synthesize sn-glycerol 3-phosphate. Second, the mitochondrial outer membrane enzyme glycerol-3-phosphate acyltransferase esterifies an acyl-group to the sn-1 position of sn-glycerol 3-phosphate to form 1-acyl-sn-glycerol 3-phosphate (lysophosphatidic acid or LPA). The next three steps are localized to the endoplasmic reticulum membrane. The enzyme 1-acyl-sn-glycerol-3-phosphate acyltransferase converts LPA into phosphatidic acid (1,2-diacyl-sn-glycerol 3-phosphate) by esterifying an acyl-group to the sn-2 position of the glycerol backbone. Next, magnesium-dependent phosphatidate phosphatase catalyzes the conversion of phosphatidic acid into diacylglycerol. Last, the enzyme diacylglycerol O-acyltransferase synthesizes triacylglycerol from diacylglycerol and a fatty acyl-CoA.

## Proteins
Glycerol-3-phosphate dehydrogenase [NAD(+)], cytoplasmic (Gpd1, Q5I0F4)

## Metabolites
Arachidonyl-CoA; Coenzyme A; DG(22:1(13Z)/18:0/0:0); Dihydroxyacetone phosphate; Erucoyl-CoA; Glycerol 3-phosphate; Hydrogen Ion; LysoPA(22:1(13Z)/0:0); NAD; NADH; PA(22:1(13Z)/18:0); Phosphate; Stearoyl-CoA; TG(22:1(13Z)/18:0/20:4(5Z,8Z,11Z,14Z)); Water

## Reactions among these elements
1. Dihydroxyacetone phosphate + NADH => Glycerol 3-phosphate + NAD; enzyme: Glycerol-3-phosphate dehydrogenase [NAD(+)], cytoplasmic
2. Erucoyl-CoA + Glycerol 3-phosphate => Coenzyme A + LysoPA(22:1(13Z)/0:0); enzyme: Glycerol-3-phosphate acyltransferase (Gpat2)
3. LysoPA(22:1(13Z)/0:0) + Stearoyl-CoA => Coenzyme A + PA(22:1(13Z)/18:0); enzyme: 1-Acyl-sn-glycerol-3-phosphate acyltransferase
4. PA(22:1(13Z)/18:0) + Water => DG(22:1(13Z)/18:0/0:0) + Phosphate; enzyme: Phosphatidate phosphatase
5. DG(22:1(13Z)/18:0/0:0) + Arachidonyl-CoA => TG(22:1(13Z)/18:0/20:4(5Z,8Z,11Z,14Z)) + Coenzyme A; enzyme: Diacylglycerol O-acyltransferase

Pathway: De Novo Triacylglycerol Biosynthesis TG(22:1(13Z)/18:0/20:4(5Z,8Z,11Z,14Z)) (PW173938)